AGORA2 Romboutsia nov ERR1022466: Glycerophospholipid metabolism (part 1 of 2)
Organism: Romboutsia nov ERR1022466
148 reactions and 19 genes.

1. 1,3-propanediol dehydrogenase, reversible (13PPDHr), EC 1.1.1.202
   3-Hydroxypropanal + H+ + NADH ⇌ Propane-1,3-diol + NAD+  (cytosol)
   Genes: ERR1022466.contigs.RAST.CDS.925

2. 14-methyl-hexa-decanoyl-ACP[acyl-carrier-protein] transferase (AIHPDCOATA), EC 2.3.1.180
   14-methyl-hexa-decanoyl-ACP + CoA ⇌ acyl carrier protein + fa12coa,Anteiso-C17:0 CoA Anteisoheptadecanoyl-CoA  (cytosol)
   Genes: ERR1022466.contigs.RAST.CDS.1428

3. 2-methylbutanoyl-CoA[acyl-carrier-protein] transferase (2MBCOATA), EC 2.3.1.180
   2-methylbutanoyl-CoA(4-) + acyl carrier protein ⇌ 2-methylbutanoyl-ACP,2-methylbutyryl-ACP + CoA  (cytosol)
   Genes: ERR1022466.contigs.RAST.CDS.1428

4. 12-methyl-tetra-decanoyl-ACP[acyl-carrier-protein] transferase (AIPDCOATA), EC 2.3.1.180
   12-methyl-tetra-decanoyl-ACP + CoA ⇌ acyl carrier protein + fa4coa,Anteiso-C15:0 CoA Anteisopentadecanoyl-CoA  (cytosol)
   Genes: ERR1022466.contigs.RAST.CDS.1428

5. 2-methylpropionyl-CoA[acyl-carrier-protein] transferase (IBCOATA), EC 2.3.1.180
   acyl carrier protein + isobutyryl-CoA(4-) ⇌ 2-methylpropionyl-ACP,isobutyryl-ACP + CoA  (cytosol)
   Genes: ERR1022466.contigs.RAST.CDS.1428

6. 14-methyl-pentadecanoyl-ACP[acyl-carrier-protein] transferase (IHDCOATA), EC 2.3.1.180
   14-methyl-pentadecanoyl-ACP + CoA ⇌ acyl carrier protein + fa6coa,Iso-C16:0 CoA Isohexadecanoyl-CoA  (cytosol)
   Genes: ERR1022466.contigs.RAST.CDS.1428

7. 15-methyl-hexa-decanoyl-ACP[acyl-carrier-protein] transferase (IHPDCOATA), EC 2.3.1.180
   15-methyl-hexa-decanoyl-ACP + CoA ⇌ acyl carrier protein + fa11coa, Iso-C17:0 CoA Isoheptadecanoyl-CoA  (cytosol)
   Genes: ERR1022466.contigs.RAST.CDS.1428

8. 13-methyl-tetra-decanoyl-ACP[acyl-carrier-protein] transferase (IPDCOATA), EC 2.3.1.180
   13-methyl-tetra-decanoyl-ACP + CoA ⇌ acyl carrier protein + fa3coa,Iso-C15:0 CoA Isopentadecanoyl-CoA  (cytosol)
   Genes: ERR1022466.contigs.RAST.CDS.1428

9. 12-methyl-tridecanoyl-ACP[acyl-carrier-protein] transferase (ITDCOATA), EC 2.3.1.180
   12-methyl-tridecanoyl-ACP + CoA ⇌ acyl carrier protein + fa1coa,Iso-C14:0 CoA Isotetradecanoyl-CoA  (cytosol)
   Genes: ERR1022466.contigs.RAST.CDS.1428

10. 3-methylbutanoyl-CoA[acyl-carrier-protein] transferase (IVCOATA), EC 2.3.1.180
   acyl carrier protein + Isovaleryl-CoA ⇌ 3-methylbutanoyl-ACP,isovaleryl-ACP + CoA  (cytosol)
   Genes: ERR1022466.contigs.RAST.CDS.1428

11. hexadecanoyl-ACP[acyl-carrier-protein] transferase (PMTCOATA), EC 2.3.1.180
   CoA + Palmitoyl-ACP (n-C16:0ACP) ⇌ acyl carrier protein + Palmitoyl-CoA (n-C16:0CoA)  (cytosol)
   Genes: ERR1022466.contigs.RAST.CDS.1428

12. stearyl-ACP[acyl-carrier-protein] transferase (STCOATA), EC 2.3.1.180
   CoA + Octadecanoyl-ACP (n-C18:0ACP) ⇌ acyl carrier protein + Stearoyl-CoA (n-C18:0CoA)  (cytosol)
   Genes: ERR1022466.contigs.RAST.CDS.1428

13. tetradecanoyl-ACP[acyl-carrier-protein] transferase (TDCOATA), EC 2.3.1.180
   CoA + Myristoyl-ACP (n-C14:0ACP) ⇌ acyl carrier protein + Tetradecanoyl-CoA (n-C14:0CoA)  (cytosol)
   Genes: ERR1022466.contigs.RAST.CDS.1428

14. myristoyl-1-acylglycerol-3-phosphate O-acyltransferase (ACOAAGPAT140), EC 2.3.1.51
   1-tetradecanoyl-sn-glycerol 3-phosphate + Tetradecanoyl-CoA (n-C14:0CoA) → CoA + 1,2-ditetradecanoyl-sn-glycerol 3-phosphate  (cytosol)
   Genes: ERR1022466.contigs.RAST.CDS.2878 or ERR1022466.contigs.RAST.CDS.2973

15. CDP-diacylglycerol synthetase (n-C14:0) (DASYN140), EC 2.7.7.41
   CTP + H+ + 1,2-ditetradecanoyl-sn-glycerol 3-phosphate → CDP-1,2-ditetradecanoylglycerol + Diphosphate  (cytosol)
   Genes: ERR1022466.contigs.RAST.CDS.1632

16. Phosphatidylglycerol synthase (n-C14:0) (PGSA140), EC 2.7.8.5
   CDP-1,2-ditetradecanoylglycerol + Glycerol 3-phosphate → CMP + H+ + Phosphatidylglycerophosphate (ditetradecanoyl, n-C14:0)  (cytosol)
   Genes: ERR1022466.contigs.RAST.CDS.1006 or ERR1022466.contigs.RAST.CDS.1618

17. stearoyl-1-acylglycerol-3-phosphate O-acyltransferase (ACOAAGPAT180), EC 2.3.1.51
   1-octadecanoyl-sn-glycerol 3-phosphate + Stearoyl-CoA (n-C18:0CoA) → CoA + 1,2-dioctadecanoyl-sn-glycerol 3-phosphate  (cytosol)
   Genes: ERR1022466.contigs.RAST.CDS.2973 or ERR1022466.contigs.RAST.CDS.2878

18. CDP-diacylglycerol synthetase (n-C18:0) (DASYN180), EC 2.7.7.41
   CTP + H+ + 1,2-dioctadecanoyl-sn-glycerol 3-phosphate → CDP-1,2-dioctadecanoylglycerol + Diphosphate  (cytosol)
   Genes: ERR1022466.contigs.RAST.CDS.1632

19. Phosphatidylglycerol synthase (n-C18:0) (PGSA180), EC 2.7.8.5
   CDP-1,2-dioctadecanoylglycerol + Glycerol 3-phosphate → CMP + H+ + Phosphatidylglycerophosphate (dioctadecanoyl, n-C18:0)  (cytosol)
   Genes: ERR1022466.contigs.RAST.CDS.1618 or ERR1022466.contigs.RAST.CDS.1006

20. phosphatidylglycerol phosphate phosphatase (n-C18:0) (PGPP180), EC 3.1.3.27
   H2O + Phosphatidylglycerophosphate (dioctadecanoyl, n-C18:0) → Phosphatidylglycerol (dioctadecanoyl, n-C18:0) + phosphate  (cytosol)

21. stearoyl-cardiolipin synthase (CLPNS180), EC 2.7.8.-
   2 Phosphatidylglycerol (dioctadecanoyl, n-C18:0) ⇌ cardiolipin (tetraoctadecanoyl, n-C18:0) + Glycerol  (cytosol)
   Genes: ERR1022466.contigs.RAST.CDS.701 or ERR1022466.contigs.RAST.CDS.1156

22. myristoyl-cardiolipin synthase (CLPNS140), EC 2.7.8.-
   2 Phosphatidylglycerol (ditetradecanoyl, n-C14:0) ⇌ cardiolipin (tetratetradecanoyl, n-C14:0) + Glycerol  (cytosol)
   Genes: ERR1022466.contigs.RAST.CDS.1156 or ERR1022466.contigs.RAST.CDS.701

23. palmitoyl-cardiolipin synthase (CLPNS160), EC 2.7.8.-
   2 Phosphatidylglycerol (dihexadecanoyl, n-C16:0) ⇌ cardiolipin (tetrahexadecanoyl, n-C16:0) + Glycerol  (cytosol)
   Genes: ERR1022466.contigs.RAST.CDS.1156 or ERR1022466.contigs.RAST.CDS.701

24. anteisopentadecanoyl-cardiolipin synthase (CLPNSAI15), EC 2.7.8.-
   2 Phosphatidylglycerol (12-methyl-tetradecanoyl, anteiso-C15) ⇌ cardiolipin (12-methyl-tetradecanoyl, anteiso-C15) + Glycerol  (cytosol)
   Genes: ERR1022466.contigs.RAST.CDS.1156 or ERR1022466.contigs.RAST.CDS.701

25. anteisoheptadecanoyl-cardiolipin synthase (CLPNSAI17), EC 2.7.8.-
   2 Phosphatidylglycerol (14-methyl-hexadecanoyl, anteiso-C17) ⇌ cardiolipin (14-methyl-hexadecanoyl, anteiso-C17) + Glycerol  (cytosol)
   Genes: ERR1022466.contigs.RAST.CDS.701 or ERR1022466.contigs.RAST.CDS.1156

26. isotetradecanoyl-cardiolipin synthase (CLPNSI14), EC 2.7.8.-
   2 Phosphatidylglycerol (12-methyltridecanoyl, iso-C14) ⇌ cardiolipin (12-methyl-tridecanoyl, iso-C14) + Glycerol  (cytosol)
   Genes: ERR1022466.contigs.RAST.CDS.1156 or ERR1022466.contigs.RAST.CDS.701

27. isopentadecanoyl-cardiolipin synthase (CLPNSI15), EC 2.7.8.-
   2 Phosphatidylglycerol (13-methyltetradecanoyl, iso-C15) ⇌ cardiolipin (13-methyl-tetradecanoyl, iso-C15) + Glycerol  (cytosol)
   Genes: ERR1022466.contigs.RAST.CDS.1156 or ERR1022466.contigs.RAST.CDS.701

28. isohexadecanoyl-cardiolipin synthase (CLPNSI16), EC 2.7.8.-
   2 Phosphatidylglycerol (14-methylpentadecanoyl, iso-C16) ⇌ cardiolipin (14-methyl-pentadecanoyl, iso-C16) + Glycerol  (cytosol)
   Genes: ERR1022466.contigs.RAST.CDS.701 or ERR1022466.contigs.RAST.CDS.1156

29. isoheptadecanoyl-cardiolipin synthase (CLPNSI17), EC 2.7.8.-
   2 Phosphatidylglycerol (15-methyl-hexadecanoyl, iso-C17) ⇌ cardiolipin (15-methyl-hexadecanoyl, iso-C17) + Glycerol  (cytosol)
   Genes: ERR1022466.contigs.RAST.CDS.1156 or ERR1022466.contigs.RAST.CDS.701

30. Glycerol dehydrogenase (GLYCDx), EC 1.1.1.6
   Glycerol + NAD+ → glycerone + H+ + NADH  (cytosol)
   Genes: ERR1022466.contigs.RAST.CDS.1289

31. dihydroxyacetone kinase (DHAK), EC 2.7.1.29
   ATP + glycerone → ADP + Dihydroxyacetone phosphate + H+  (cytosol)
   Genes: ERR1022466.contigs.RAST.CDS.1290

32. Glycerol-3-Phosphate Dehydrogenase (NAD) (G3PD1), EC 1.1.1.94
   Glycerol 3-phosphate + NAD+ ⇌ Dihydroxyacetone phosphate + H+ + NADH  (cytosol)
   Genes: ERR1022466.contigs.RAST.CDS.1373

33. Glycerol Kinase (GLYK), EC 2.7.1.30
   ATP + Glycerol → ADP + Glycerol 3-phosphate + H+  (cytosol)
   Genes: ERR1022466.contigs.RAST.CDS.2341 or ERR1022466.contigs.RAST.CDS.1599

34. glycerol-3-phosphate acyltransferase (C12:0) (G3PAT120), EC 2.3.1.15
   Dodecanoyl-ACP (n-C12:0ACP) + Glycerol 3-phosphate → 1-acyl-sn-glycerol 3-phosphate(2-) + acyl carrier protein  (cytosol)
   Genes: ERR1022466.contigs.RAST.CDS.1425 and ERR1022466.contigs.RAST.CDS.1372

35. 1-tetradecanoyl-sn-glycerol 3-phosphate O-acyltransferase (n-C12:0) (AGPAT120), EC 2.3.1.51
   1-acyl-sn-glycerol 3-phosphate(2-) + Dodecanoyl-ACP (n-C12:0ACP) → acyl carrier protein + 1,2-didodecanoyl-sn-glycerol 3-phosphate  (cytosol)
   Genes: ERR1022466.contigs.RAST.CDS.2878 or ERR1022466.contigs.RAST.CDS.2973

36. CDP-diacylglycerol synthetase (n-C12:0) (DASYN120), EC 2.7.7.41
   CTP + H+ + 1,2-didodecanoyl-sn-glycerol 3-phosphate → CDP-1,2-didodecanoylglycerol + Diphosphate  (cytosol)
   Genes: ERR1022466.contigs.RAST.CDS.1632

37. Phosphatidylglycerol synthase (n-C12:0) (PGSA120), EC 2.7.8.5
   CDP-1,2-didodecanoylglycerol + Glycerol 3-phosphate → CMP + H+ + Phosphatidylglycerophosphate (didodecanoyl, n-C12:0)  (cytosol)
   Genes: ERR1022466.contigs.RAST.CDS.1006 or ERR1022466.contigs.RAST.CDS.1618

38. Lysophospholipase L1 (2-acylglycerophosphotidate, n-C12:0) (LPLIPAL1A120), EC 3.1.1.5
   1-acyl-sn-glycerol 3-phosphate(2-) + H2O → laurate + Glycerol 3-phosphate + H+  (cytosol)
   Genes: ERR1022466.contigs.RAST.CDS.3104

39. glycerol-3-phosphate acyltransferase (C14:0) (G3PAT140), EC 2.3.1.15
   Glycerol 3-phosphate + Myristoyl-ACP (n-C14:0ACP) → 1-tetradecanoyl-sn-glycerol 3-phosphate + acyl carrier protein  (cytosol)
   Genes: ERR1022466.contigs.RAST.CDS.1372 and ERR1022466.contigs.RAST.CDS.1425

40. 1-tetradecanoyl-sn-glycerol 3-phosphate O-acyltransferase (n-C14:0) (AGPAT140), EC 2.3.1.51
   1-tetradecanoyl-sn-glycerol 3-phosphate + Myristoyl-ACP (n-C14:0ACP) → acyl carrier protein + 1,2-ditetradecanoyl-sn-glycerol 3-phosphate  (cytosol)
   Genes: ERR1022466.contigs.RAST.CDS.2973 or ERR1022466.contigs.RAST.CDS.2878

41. Lysophospholipase L1 (2-acylglycerophosphotidate, n-C14:0) (LPLIPAL1A140), EC 3.1.1.5
   1-tetradecanoyl-sn-glycerol 3-phosphate + H2O → Glycerol 3-phosphate + H+ + tetradecanoate (n-C14:0)  (cytosol)
   Genes: ERR1022466.contigs.RAST.CDS.3104

42. glycerol-3-phosphate acyltransferase (C14:1) (G3PAT141), EC 2.3.1.15
   Glycerol 3-phosphate + cis-tetradec-7-enoyl-[acyl-carrier protein] (n-C14:1) → 1-tetradec-7-enoyl-sn-glycerol 3-phosphate + acyl carrier protein  (cytosol)
   Genes: ERR1022466.contigs.RAST.CDS.1425 and ERR1022466.contigs.RAST.CDS.1372

43. 1-tetradec-7-enoyl-sn-glycerol 3-phosphate O-acyltransferase (n-C14:1) (AGPAT141), EC 2.3.1.51
   1-tetradec-7-enoyl-sn-glycerol 3-phosphate + cis-tetradec-7-enoyl-[acyl-carrier protein] (n-C14:1) → acyl carrier protein + 1,2-ditetradec-7-enoyl-sn-glycerol 3-phosphate  (cytosol)
   Genes: ERR1022466.contigs.RAST.CDS.2973 or ERR1022466.contigs.RAST.CDS.2878

44. CDP-diacylglycerol synthetase (n-C14:1) (DASYN141), EC 2.7.7.41
   CTP + H+ + 1,2-ditetradec-7-enoyl-sn-glycerol 3-phosphate → CDP-1,2-ditetradec-7-enoylglycerol + Diphosphate  (cytosol)
   Genes: ERR1022466.contigs.RAST.CDS.1632

45. Phosphatidylglycerol synthase (n-C14:1) (PGSA141), EC 2.7.8.5
   CDP-1,2-ditetradec-7-enoylglycerol + Glycerol 3-phosphate → CMP + H+ + Phosphatidylglycerophosphate (ditetradec-7-enoyl, n-C14:1)  (cytosol)
   Genes: ERR1022466.contigs.RAST.CDS.1006 or ERR1022466.contigs.RAST.CDS.1618

46. Lysophospholipase L1 (2-acylglycerophosphotidate, n-C14:1) (LPLIPAL1A141), EC 3.1.1.5
   1-tetradec-7-enoyl-sn-glycerol 3-phosphate + H2O → Glycerol 3-phosphate + H+ + tetradecenoate (n-C14:1)  (cytosol)
   Genes: ERR1022466.contigs.RAST.CDS.3104

47. glycerol-3-phosphate acyltransferase (C16:0) (G3PAT160), EC 2.3.1.15
   Glycerol 3-phosphate + Palmitoyl-ACP (n-C16:0ACP) → 1-hexadecanoyl-sn-glycerol 3-phosphate + acyl carrier protein  (cytosol)
   Genes: ERR1022466.contigs.RAST.CDS.1425 and ERR1022466.contigs.RAST.CDS.1372

48. palmitoyl-1-acylglycerol-3-phosphate O-acyltransferase (ACOAAGPAT160), EC 2.3.1.51
   1-hexadecanoyl-sn-glycerol 3-phosphate + Palmitoyl-CoA (n-C16:0CoA) → CoA + 1,2-dihexadecanoyl-sn-glycerol 3-phosphate  (cytosol)
   Genes: ERR1022466.contigs.RAST.CDS.2973 or ERR1022466.contigs.RAST.CDS.2878

49. CDP-diacylglycerol synthetase (n-C16:0) (DASYN160), EC 2.7.7.41
   CTP + H+ + 1,2-dihexadecanoyl-sn-glycerol 3-phosphate → CDP-1,2-dihexadecanoylglycerol + Diphosphate  (cytosol)
   Genes: ERR1022466.contigs.RAST.CDS.1632

50. Phosphatidylglycerol synthase (n-C16:0) (PGSA160), EC 2.7.8.5
   CDP-1,2-dihexadecanoylglycerol + Glycerol 3-phosphate → CMP + H+ + Phosphatidylglycerophosphate (dihexadecanoyl, n-C16:0)  (cytosol)
   Genes: ERR1022466.contigs.RAST.CDS.1006 or ERR1022466.contigs.RAST.CDS.1618

51. 1-hexadecanoyl-sn-glycerol 3-phosphate O-acyltransferase (n-C16:0) (AGPAT160), EC 2.3.1.51
   1-hexadecanoyl-sn-glycerol 3-phosphate + Palmitoyl-ACP (n-C16:0ACP) → acyl carrier protein + 1,2-dihexadecanoyl-sn-glycerol 3-phosphate  (cytosol)
   Genes: ERR1022466.contigs.RAST.CDS.2878 or ERR1022466.contigs.RAST.CDS.2973

52. Lysophospholipase L1 (2-acylglycerophosphotidate, n-C16:0) (LPLIPAL1A160), EC 3.1.1.5
   1-hexadecanoyl-sn-glycerol 3-phosphate + H2O → Glycerol 3-phosphate + H+ + Hexadecanoate (n-C16:0)  (cytosol)
   Genes: ERR1022466.contigs.RAST.CDS.3104

53. glycerol-3-phosphate acyltransferase (C16:1) (G3PAT161), EC 2.3.1.15
   Glycerol 3-phosphate + cis-hexadec-9-enoyl-[acyl-carrier protein] (n-C16:1) → 1-hexadec-9-enoyl-sn-glycerol 3-phosphate + acyl carrier protein  (cytosol)
   Genes: ERR1022466.contigs.RAST.CDS.1372 and ERR1022466.contigs.RAST.CDS.1425

54. 1-hexadec-7-enoyl-sn-glycerol 3-phosphate O-acyltransferase (n-C16:1) (AGPAT161), EC 2.3.1.51
   1-hexadec-9-enoyl-sn-glycerol 3-phosphate + cis-hexadec-9-enoyl-[acyl-carrier protein] (n-C16:1) → acyl carrier protein + 1,2-dihexadec-9-enoyl-sn-glycerol 3-phosphate  (cytosol)
   Genes: ERR1022466.contigs.RAST.CDS.2973 or ERR1022466.contigs.RAST.CDS.2878

55. CDP-diacylglycerol synthetase (n-C16:1) (DASYN161), EC 2.7.7.41
   CTP + H+ + 1,2-dihexadec-9-enoyl-sn-glycerol 3-phosphate → CDP-1,2-dihexadec-9-enoylglycerol + Diphosphate  (cytosol)
   Genes: ERR1022466.contigs.RAST.CDS.1632

56. Phosphatidylglycerol synthase (n-C16:1) (PGSA161), EC 2.7.8.5
   CDP-1,2-dihexadec-9-enoylglycerol + Glycerol 3-phosphate → CMP + H+ + Phosphatidylglycerophosphate (dihexadec-9-enoyl, n-C16:1)  (cytosol)
   Genes: ERR1022466.contigs.RAST.CDS.1618 or ERR1022466.contigs.RAST.CDS.1006

57. Lysophospholipase L1 (2-acylglycerophosphotidate, n-C16:1) (LPLIPAL1A161), EC 3.1.1.5
   1-hexadec-9-enoyl-sn-glycerol 3-phosphate + H2O → Glycerol 3-phosphate + H+ + Hexadecenoate (n-C16:1)  (cytosol)
   Genes: ERR1022466.contigs.RAST.CDS.3104

58. glycerol-3-phosphate acyltransferase (C18:0) (G3PAT180), EC 2.3.1.15
   Glycerol 3-phosphate + Octadecanoyl-ACP (n-C18:0ACP) → 1-octadecanoyl-sn-glycerol 3-phosphate + acyl carrier protein  (cytosol)
   Genes: ERR1022466.contigs.RAST.CDS.1372 and ERR1022466.contigs.RAST.CDS.1425

59. 1-octadecanoyl-sn-glycerol 3-phosphate O-acyltransferase (n-C18:0) (AGPAT180), EC 2.3.1.51
   1-octadecanoyl-sn-glycerol 3-phosphate + Octadecanoyl-ACP (n-C18:0ACP) → acyl carrier protein + 1,2-dioctadecanoyl-sn-glycerol 3-phosphate  (cytosol)
   Genes: ERR1022466.contigs.RAST.CDS.2878 or ERR1022466.contigs.RAST.CDS.2973

60. Lysophospholipase L1 (2-acylglycerophosphotidate, n-C18:0) (LPLIPAL1A180), EC 3.1.1.5
   1-octadecanoyl-sn-glycerol 3-phosphate + H2O → Glycerol 3-phosphate + H+ + octadecanoate (n-C18:0)  (cytosol)
   Genes: ERR1022466.contigs.RAST.CDS.3104

61. glycerol-3-phosphate acyltransferase (C18:1) (G3PAT181), EC 2.3.1.15
   Glycerol 3-phosphate + cis-octadec-11-enoyl-[acyl-carrier protein] (n-C18:1) → 1-octadec-11-enoyl-sn-glycerol 3-phosphate + acyl carrier protein  (cytosol)
   Genes: ERR1022466.contigs.RAST.CDS.1425 and ERR1022466.contigs.RAST.CDS.1372

62. 1-octadec-7-enoyl-sn-glycerol 3-phosphate O-acyltransferase (n-C18:1) (AGPAT181), EC 2.3.1.51
   1-octadec-11-enoyl-sn-glycerol 3-phosphate + cis-octadec-11-enoyl-[acyl-carrier protein] (n-C18:1) → acyl carrier protein + 1,2-dioctadec-11-enoyl-sn-glycerol 3-phosphate  (cytosol)
   Genes: ERR1022466.contigs.RAST.CDS.2973 or ERR1022466.contigs.RAST.CDS.2878

63. CDP-diacylglycerol synthetase (n-C18:1) (DASYN181), EC 2.7.7.41
   CTP + H+ + 1,2-dioctadec-11-enoyl-sn-glycerol 3-phosphate → CDP-1,2-dioctadec-11-enoylglycerol + Diphosphate  (cytosol)
   Genes: ERR1022466.contigs.RAST.CDS.1632

64. Phosphatidylglycerol synthase (n-C18:1) (PGSA181), EC 2.7.8.5
   CDP-1,2-dioctadec-11-enoylglycerol + Glycerol 3-phosphate → CMP + H+ + Phosphatidylglycerophosphate (dioctadec-11-enoyl, n-C18:1)  (cytosol)
   Genes: ERR1022466.contigs.RAST.CDS.1618 or ERR1022466.contigs.RAST.CDS.1006

65. Lysophospholipase L1 (2-acylglycerophosphotidate, n-C18:1) (LPLIPAL1A181), EC 3.1.1.5
   1-octadec-11-enoyl-sn-glycerol 3-phosphate + H2O → Glycerol 3-phosphate + H+ + octadecenoate (n-C18:1)  (cytosol)
   Genes: ERR1022466.contigs.RAST.CDS.3104

66. anteisopentadecanoyl-glycerol-3-phosphate O-acyltransferase (G3PATAI15), EC 2.3.1.15
   fa4coa,Anteiso-C15:0 CoA Anteisopentadecanoyl-CoA + Glycerol 3-phosphate + H+ → 1-anteisopentadecanoyl-sn-glycerol 3-phosphate (12-methyl-tetradecanoyl, anteiso-C15) + CoA  (cytosol)
   Genes: ERR1022466.contigs.RAST.CDS.1425 and ERR1022466.contigs.RAST.CDS.1372

67. anteisopentadecanoyl-1-acylglycerol-3-phosphate O-acyltransferase (ACOAAGPATAI15), EC 2.3.1.51
   1-anteisopentadecanoyl-sn-glycerol 3-phosphate (12-methyl-tetradecanoyl, anteiso-C15) + fa4coa,Anteiso-C15:0 CoA Anteisopentadecanoyl-CoA → CoA + H+ + 1,2-dianteisopentadecanoyl-sn-glycerol 3-phosphate (12-methyl-tetradecanoyl, anteiso-C15)  (cytosol)
   Genes: ERR1022466.contigs.RAST.CDS.2973 or ERR1022466.contigs.RAST.CDS.2878

68. anteisopentadecanoyl-phosphatidate cytidylyltransferase (DASYNAI15), EC 2.7.7.41
   CTP + H+ + 1,2-dianteisopentadecanoyl-sn-glycerol 3-phosphate (12-methyl-tetradecanoyl, anteiso-C15) → CDP-1,2-dianteisopentadecanoylglycerol (12-methyl-tetradecanoyl, anteiso-C15) + Diphosphate  (cytosol)
   Genes: ERR1022466.contigs.RAST.CDS.1632

69. anteisopentadecanoyl-CDPdiacylglycerolsn-glycerol-3-phosphate 3-phosphatidyltransferase (PGSAAI15), EC 2.7.8.5
   CDP-1,2-dianteisopentadecanoylglycerol (12-methyl-tetradecanoyl, anteiso-C15) + Glycerol 3-phosphate → CMP + H+ + Phosphatidylglycerophosphate (12-methyl-tetradecanoyl, anteiso-C15)  (cytosol)
   Genes: ERR1022466.contigs.RAST.CDS.1006 or ERR1022466.contigs.RAST.CDS.1618

70. anteisoheptadecanoyl-glycerol-3-phosphate O-acyltransferase (G3PATAI17), EC 2.3.1.15
   fa12coa,Anteiso-C17:0 CoA Anteisoheptadecanoyl-CoA + Glycerol 3-phosphate → 1-anteisoheptadecanoyl-sn-glycerol 3-phosphate (14-methyl-hexadecanoyl, anteiso-C17) + CoA  (cytosol)
   Genes: ERR1022466.contigs.RAST.CDS.1425 and ERR1022466.contigs.RAST.CDS.1372

71. anteisoheptadecanoyl-1-acylglycerol-3-phosphate O-acyltransferase (ACOAAGPATAI17), EC 2.3.1.51
   1-anteisoheptadecanoyl-sn-glycerol 3-phosphate (14-methyl-hexadecanoyl, anteiso-C17) + fa12coa,Anteiso-C17:0 CoA Anteisoheptadecanoyl-CoA → CoA + 1,2-dianteisoheptadecanoyl-sn-glycerol 3-phosphate (14-methyl-hexadecanoyl, anteiso-C17)  (cytosol)
   Genes: ERR1022466.contigs.RAST.CDS.2973 or ERR1022466.contigs.RAST.CDS.2878

72. anteisoheptadecanoyl-phosphatidate cytidylyltransferase (DASYNAI17), EC 2.7.7.41
   CTP + H+ + 1,2-dianteisoheptadecanoyl-sn-glycerol 3-phosphate (14-methyl-hexadecanoyl, anteiso-C17) → CDP-1,2-dianteisoheptadecanoylglycerol (14-methyl-hexadecanoyl, anteiso-C17) + Diphosphate  (cytosol)
   Genes: ERR1022466.contigs.RAST.CDS.1632

73. anteisoheptadecanoyl-CDPdiacylglycerolsn-glycerol-3-phosphate 3-phosphatidyltransferase (PGSAAI17), EC 2.7.8.5
   CDP-1,2-dianteisoheptadecanoylglycerol (14-methyl-hexadecanoyl, anteiso-C17) + Glycerol 3-phosphate → CMP + H+ + Phosphatidylglycerophosphate (14-methyl-hexadecanoyl, anteiso-C17)  (cytosol)
   Genes: ERR1022466.contigs.RAST.CDS.1006 or ERR1022466.contigs.RAST.CDS.1618

74. anteisoheptadecanoyl-Phosphatidylglycerophosphate phosphohydrolase (PGPPAI17), EC 3.1.3.27
   H2O + Phosphatidylglycerophosphate (14-methyl-hexadecanoyl, anteiso-C17) → Phosphatidylglycerol (14-methyl-hexadecanoyl, anteiso-C17) + phosphate  (cytosol)